L_lactis_310 (DriesClose/Validation-PaRMMoSaHN): UTP and CTP de novo biosynthesis
Organism: an organism or community that the file does not name
17 reactions and 4 genes.

1. ATP:2'-deoxy-5-hydroxymethylcytidine-5'-diphosphate phosphotransferase, EC 2.7.4.6
   ATP + 2'-Deoxy-5-hydroxymethylcytidine-5'-diphosphate <-> ADP + 2'-Deoxy-5-hydroxymethylcytidine-5'-triphosphate  (cytosol)
   Genes: MAHDIM_11880

2. ATP:UDP phosphotransferase, EC 2.7.4.6
   ATP + UDP <-> ADP + UTP  (cytosol)
   Genes: MAHDIM_11880

3. UTP:ammonia ligase(ADP-forming), EC 6.3.4.2
   ATP + NH3 + UTP -> Phosphate + 2 H+ + ADP + CTP  (cytosol)
   Genes: MAHDIM_02845

4. ATP:CDP phosphotransferase, EC 2.7.4.6
   ATP + CDP <-> ADP + CTP  (cytosol)
   Genes: MAHDIM_11880

5. UTP:L-glutamine amido-ligase (ADP-forming), EC 6.3.4.2
   H2O + ATP + L-Glutamine + UTP -> Phosphate + 2 H+ + ADP + L-Glutamate + CTP  (cytosol)
   Genes: MAHDIM_02845

6. ATP:UMP phosphotransferase, EC 2.7.4.22, 2.7.4.14, 2.7.4.5
   H+ + ATP + UMP <-> ADP + UDP  (cytosol)
   Genes: MAHDIM_11580

7. ATP:GDP phosphotransferase, EC 2.7.4.6
   ATP + GDP <-> ADP + GTP  (cytosol)
   Genes: MAHDIM_11880

8. ATP:nucleoside-diphosphate phosphotransferase, EC 2.7.4.6
   ATP + NDP <-> ADP + NTP  (cytosol)
   Genes: MAHDIM_11880

9. ATP:CMP phosphotransferase, EC 2.7.4.14, 2.7.4.25
   H+ + ATP + CMP -> ADP + CDP  (cytosol)
   Genes: MAHDIM_09620 or MAHDIM_11580

10. ATP:IDP phosphotransferase, EC 2.7.4.6
   ATP + IDP <-> ADP + ITP  (cytosol)
   Genes: MAHDIM_11880

11. ATP:dADP phosphotransferase, EC 2.7.4.6
   ATP + dADP <-> ADP + dATP  (cytosol)
   Genes: MAHDIM_11880

12. ATP:dCMP phosphotransferase, EC 2.7.4.14, 2.7.4.25
   H+ + ATP + dCMP <-> ADP + dCDP  (cytosol)
   Genes: MAHDIM_09620 or MAHDIM_11580

13. ATP:dCDP phosphotransferase, EC 2.7.4.6
   ATP + dCDP <-> ADP + dCTP  (cytosol)
   Genes: MAHDIM_11880

14. ATP:dGDP phosphotransferase, EC 2.7.4.6
   ATP + dGDP <-> ADP + dGTP  (cytosol)
   Genes: MAHDIM_11880

15. ATP:dTDP phosphotransferase, EC 2.7.4.6
   ATP + dTDP <-> ADP + TTP  (cytosol)
   Genes: MAHDIM_11880

16. ATP:dUDP phosphotransferase, EC 2.7.4.6
   ATP + dUDP <-> ADP + dUTP  (cytosol)
   Genes: MAHDIM_11880

17. ATP:dIDP phosphotransferase, EC 2.7.4.6
   ATP + dIDP <-> ADP + dITP  (cytosol)
   Genes: MAHDIM_11880

Genes: MAHDIM_11880, MAHDIM_11580, MAHDIM_09620, MAHDIM_02845